SRR22360819_bin.12 (ParkinsonLab/Chicken_microbiome): Calvin-Benson-Bassham cycle
Organism: an organism or community that the file does not name
7 reactions and 4 genes.

1. D-Fructose-1,6-bisphosphate 1-phosphohydrolase (rxn00549_c0), EC 3.1.3.11
   H2O + D-fructose-1,6-bisphosphate => Phosphate + D-fructose-6-phosphate  (cytosol)
   Genes: k141_8610_665_2548
   KEGG R00762; MetaNetX MNXR106670

2. D-glyceraldehyde-3-phosphate aldose-ketose-isomerase (rxn00747_c0), EC 5.3.1.1
   Glyceraldehyde3-phosphate <=> Glycerone-phosphate  (cytosol)
   Genes: k141_99854_135_872
   KEGG R01015; MetaNetX MNXR104918

3. ATP:3-phospho-D-glycerate 1-phosphotransferase (rxn01100_c0), EC 2.7.2.3
   ATP + 3-Phosphoglycerate <=> ADP + 1,3-Bisphospho-D-glycerate  (cytosol)
   Genes: k141_58495_1254_1
   KEGG R01512; MetaNetX MNXR102538

4. D-Ribulose-5-phosphate 3-epimerase (rxn01116_c0), EC 5.1.3.1
   D-Ribulose5-phosphate <=> D-Xylulose5-phosphate  (cytosol)
   Genes: k141_7305_3049_2411
   KEGG R01529; MetaNetX MNXR104083

5. beta-D-Fructose 1,6-bisphosphate 1-phosphohydrolase (rxn15494_c0), EC 3.1.3.11
   H2O + 1,6-di-O-phosphonato-beta-D-fructofuranose => Phosphate + 6-O-phosphonato-beta-D-fructofuranose  (cytosol)
   Genes: k141_8610_665_2548

6. Fructose-bisphosphatase (rxn33589_c0), EC 3.1.3.11
   H2O + 1,6-di-O-phosphonato-beta-D-fructofuranose => Phosphate + D-fructose-6-phosphate  (cytosol)
   Genes: k141_8610_665_2548

7. Ribulose Phosphate 3 Epimerase (rxn33862_c0), EC 5.1.3.1
   L-ribulose-5-phosphate <=> L-Xylulose 5-phosphate  (cytosol)
   Genes: k141_7305_3049_2411